AGORA2 Escherichia coli 042: Glutathione metabolism
Organism: Escherichia coli 042
12 reactions and 23 genes.

- L-cysteinylglycine + H2O => L-cysteine + Glycine in the cytosol. Alanyl Aminopeptidase (Cys-Gly) (EC 3.4.11.1, 3.4.11.2, 3.4.11.23, 3.4.13.-, 3.4.13.18), encoded by (EC042_RS00885 or WP_001018194.1) or EC042_RS25260 or EC042_RS13925 or EC042_RS05365 or EC042_RS01590 or EC042_RS04810 or (EC042_RS14585 or WP_000133560.1) or (EC042_RS25800 or EC042_RS04810).
- ATP + L-cysteine + L-glutamate => ADP + gamma-L-Glutamyl-L-cysteine + H+ + phosphate in the cytosol. Gamma-Glutamylcysteine Synthetase (EC 6.3.2.2), encoded by EC042_RS15435 or WP_000611793.1 or WP_001130631.1.
- ATP + gamma-L-Glutamyl-L-cysteine + Glycine => ADP + Reduced glutathione + H+ + phosphate in the cytosol. Glutathione Synthetase (EC 6.3.2.3), encoded by WP_000593273.1 or EC042_RS16845.
- 15(S)-HPETE(1-) + 2 Reduced glutathione <=> Oxidized glutathione + H2O + (15S)-15-Hydroxy-5,8,11-cis-13-trans-eicosatetraenoate in the cytosol. Glutathione: 15-HPETE oxidoreductase, encoded by EC042_RS09965 or WP_001154182.1.
- 2 Reduced glutathione + NADP+ <=> Oxidized glutathione + H+ + NADPH in the cytosol. glutathione disulfide reductase (EC 1.8.1.7), encoded by EC042_RS20135.
- 2 Reduced glutathione + Hydrogen peroxide => Oxidized glutathione + 2 H2O in the cytosol. Glutathione Peroxidase (EC 1.11.1.9), encoded by (EC042_RS09965 or WP_001154182.1) or (WP_001154182.1 or EC042_RS09965).
- (gamma-Glutamylcysteine)n-glycine + Reduced glutathione <=> [Glu(-Cys)]n+1-Gly + Glycine in the cytosol. Glutathione:poly(4-glutamyl-cysteinyl)glycine 4-glutamylcysteinyltransferase, encoded by WP_000595102.1.
- 5-oxoprolinate + ATP + 2 H2O => ADP + L-glutamate + H+ + phosphate in the cytosol. 5-Oxoproline Amidohydrolase (ATP-Hydrolysing) (Ir) (EC 3.5.2.9), encoded by EC042_RS16795 or WP_000105566.1.
- L-3-Cyanoalanine + L-glutamate + H+ <=> gamma-Glutamyl-beta-cyanoalanine + H2O in the cytosol. (5-Glutamyl)-peptide:amino-acid 5-glutamyltransferase (EC 2.3.2.2), encoded by EC042_RS19740.
- L-3-Cyanoalanine + L-glutamate + 2 H+ => gamma-Glutamyl-3-aminopropiononitrile + CO2 + H2O in the cytosol. (5-Glutamyl)-peptide:amino-acid 5-glutamyltransferase (EC 2.3.2.2), encoded by EC042_RS19740.
- L-cysteinylglycine + L-glutamate => Reduced glutathione + H2O in the cytosol. Gamma-glutamyltransferase (EC 2.3.2.2), encoded by EC042_RS19740.
- N1,N8-Bis(glutathionyl)spermidine + Hydroperoxide <=> H2O + ROH + Trypanothione disulfide in the cytosol. trypanothione:hydroperoxide oxidoreductase, encoded by WP_001068682.1.